Valine, leucine and isoleucine degradation in Yarrowia lipolytica
Subsystem of Genome-scale model of Yarrowia lipolytica W29 (Wheeldon-Lab/iyali26_gem), a genome-scale metabolic model of Yarrowia lipolytica. It holds 19 reactions and 16 genes.

1. 4-methyl-2-oxopentanoate dehydrogenase (R1968), EC 1.2.1.-, 1.2.4.4, 1.8.1.4, 2.3.1.-
   NAD + coenzyme A + 4-methyl-2-oxopentanoate -> NADH + carbon dioxide + 3-methylbutanoyl-CoA  (mitochondria)
   Genes: YALI1_D11159g [YALI1D11159g] and YALI1_F07630g [YALI1F07630g] and YALI1_D26360g [YALI1D26360g] and YALI1_D30866g [YALI1D30866g]

2. 3-methylbutanoyl-CoA dehydrogenase; (R1971), EC 1.3.8.4
   FAD + 3-methylbutanoyl-CoA -> FADH2 + 3-methylcrotonyl-CoA  (mitochondria)
   Genes: COBRAProtein982 [YALI0D12573g]

3. 3-methylcrotonyl-CoA carboxylase (R1972), EC 6.4.1.4
   ATP + bicarbonate + 3-methylcrotonyl-CoA + H+_p+1 -> phosphate + ADP + 3-methylglutaconyl-CoA  (mitochondria)
   Genes: YALI1_B19217g [YALI1B19217g]

4. 3-methylglutaconyl-CoA dehydratase (R1973), EC 4.2.1.18
   H2O + 3-methylglutaconyl-CoA -> 3-hydroxy-3-methylglutaryl-CoA  (mitochondria)

5. 3-methyl-2-oxopentanoate dehydrogenase (R1969), EC 1.2.1.-, 1.2.4.4, 1.8.1.4, 2.3.1.-
   NAD + 3-methyl-2-oxobutanoate + coenzyme A -> NADH + carbon dioxide + 2-methylpropanoyl-CoA  (mitochondria)
   Genes: YALI1_D11159g [YALI1D11159g] and YALI1_F07630g [YALI1F07630g] and YALI1_D26360g [YALI1D26360g] and YALI1_D30866g [YALI1D30866g]

6. (S)3-methyl-2-oxopentanoate dehydrogenase (R1970), EC 1.2.1.-, 1.2.4.4, 1.8.1.4, 2.3.1.-
   NAD + coenzyme A + (S)-3-methyl-2-oxopentanoate + H+_p+1 -> NADH + carbon dioxide + (S)-2-methylbutanoyl-CoA  (mitochondria)
   Genes: YALI1_D11159g [YALI1D11159g] and YALI1_F07630g [YALI1F07630g] and YALI1_D26360g [YALI1D26360g] and YALI1_D30866g [YALI1D30866g]

7. 2-methylpropanoyl-CoA:(acceptor) 2,3-oxidoreductase (R2117), EC 1.3.8.7, 1.3.8.1, 1.3.8.5, 1.3.99.-
   FAD [cytoplasm] + 2-Methylpropanoyl-CoA [cytoplasm] <-> FADH2 [mitochondria] + 2-Methylprop-2-enoyl-CoA [cytoplasm]
   Genes: YALI1_D19252g [YALI1D19252g]

8. (S)-3-Hydroxyisobutyryl-CoA hydro-lyase (R2116), EC 4.2.1.17
   H2O + 2-Methylprop-2-enoyl-CoA -> (S)-3-Hydroxyisobutyryl-CoA  (cytoplasm)
   Genes: YALI1_B14044g [YALI1B14044g]

9. (S)-3-Hydroxyisobutyryl-CoA hydrolase (R2115), EC 3.1.2.4
   H2O + (S)-3-Hydroxyisobutyryl-CoA -> H+_p+1 + coenzyme A + (S)-3-Hydroxyisobutyrate  (cytoplasm)

10. 3-Methylbutanoyl-CoA:(acceptor) 2,3-oxidoreductase (R2082), EC 1.3.8.7, 1.3.8.4, 1.3.99.3, 1.3.99.10
   FAD + 3-Methylbutanoyl-CoA + 4 H+_p+1 -> FADH2 + 3-Methylcrotonyl-CoA  (cytoplasm)
   Genes: COBRAProtein1003 [YALI1E15555g]

11. 3-Hydroxy-2-methylpropanoate:NAD+ oxidoreductase (R2114), EC 1.1.1.31
   NAD + (S)-3-Hydroxyisobutyrate -> H+_p+1 + NADH + (S)-Methylmalonate semialdehyde  (cytoplasm)
   Genes: YALI1_F03883g [YALI1F03883g]

12. (S)-Methylmalonate semialdehyde:NAD+ oxidoreductase (R2074), EC 1.2.1.3
   H2O + NAD + (S)-Methylmalonate semialdehyde -> NADH + Methylmalonate  (cytoplasm)
   Genes: YALI1_B02194g [YALI1B02194g] or YALI1_C04093g [YALI1C04093g] or COBRAProtein147 [YALI1E00588g] or YALI1_F31215g [YALI1F31215g]

13. NO NAME (R2076)
   coenzyme A + Methylmalonate -> 3 H+_p+1 + H2O + (R)-Methylmalonyl-CoA  (cytoplasm)

14. (R)-Methylmalonyl-CoA CoA-carbonylmutase (R2075), EC 5.4.99.2
   (R)-Methylmalonyl-CoA -> Succinyl-CoA  (cytoplasm)

15. (S)3-methyl-2-oxopentanoate (R2281), EC 1.2.4.4, 1.8.1.4, 2.3.1.-
   coenzyme A + (S)-3-methyl-2-oxopentanoate -> carbon dioxide + m2057  (cytoplasm)
   Genes: YALI1_D11159g [YALI1D11159g] and YALI1_F07630g [YALI1F07630g] and YALI1_D26360g [YALI1D26360g] and YALI1_D30866g [YALI1D30866g]

16. (S)-2-methylbutanoyl-CoA:acceptor 2,3-oxidoreductase (R2282), EC 1.3.8.7, 1.3.8.1, 1.3.8.5
   m2057 <-> m2058  (cytoplasm)
   Genes: YALI1_D19252g [YALI1D19252g]

17. (2S,3S)-3-Hydroxy-2-methylbutanoyl-CoA hydro-liase (R2283), EC 4.2.1.17, 4.2.1.150
   H2O + m2058 -> m2059  (cytoplasm)
   Genes: COBRAProtein1058 [YALI0B10406g]

18. (2S,3S)-3-hydroxy-2-methylbutanoyl-CoA:NAD+ oxidoreductase (R2284), EC 1.1.1.35
   NAD + m2059 -> NADH + m2060  (cytoplasm)

19. Acetyl-CoA:propanoyl-CoA 2-C-acetyltransferase; 2-methylacetoacetyl-CoA thiolase (R2285), EC 2.3.1.16
   coenzyme A + m2060 -> acetyl-CoA + Propanoyl-CoA  (cytoplasm)
   Genes: COBRAProtein1059 [YALI0E18568g]